KBase model GCF_000218625.1: Reactions with no subsystem (part 2 of 2)
Organism: Flexistipes sinusarabici DSM 4947
197 reactions and 154 genes.

96. 6-methyl-3-hydroxy-octanoyl-ACP hydro-lyase (rxn05365_c0), EC 4.2.1.0
   6-methyl-3-hydroxy-octanoyl-ACP -> H2O + 6-methyl-trans-oct-2-enoyl-ACP  (cytosol)

97. 6-methyl-trans-oct-2-enoyl-ACP:NAD+ oxidoreductase (A-specific) (rxn05434_c0), EC 1.3.1.0
   NADH + H+ + 6-methyl-trans-oct-2-enoyl-ACP -> NAD + 6-methyl-octanoyl-ACP  (cytosol)
   Genes: FLEXSI_RS10990

98. 6-methyl-octanoyl-ACP:malonyl-[acyl-carrier-protein] C-acyltransferase (decarboxylating) (rxn05367_c0), EC 2.3.1.0
   Malonyl-acyl-carrierprotein- + 6-methyl-octanoyl-ACP -> CO2 + ACP + 8-methyl-3-oxo-decanoyl-ACP  (cytosol)
   Genes: FLEXSI_RS00585 and FLEXSI_RS00605

99. 8-methyl-3-oxo-decanoyl-ACP:NADP+ oxidoreductase (rxn05368_c0), EC 1.1.1.0
   NADPH + H+ + 8-methyl-3-oxo-decanoyl-ACP <-> NADP + 8-methyl-3-hydroxy-decanoyl-ACP  (cytosol)
   Genes: FLEXSI_RS00595 and FLEXSI_RS02575

100. 8-methyl-3-hydroxy-decanoyl-ACP hydro-lyase (rxn05369_c0), EC 4.2.1.0
   8-methyl-3-hydroxy-decanoyl-ACP -> H2O + 8-methyl-trans-dec-2-enoyl-ACP  (cytosol)

101. 8-methyl-trans-dec-2-enoyl-ACP:NAD+ oxidoreductase (A-specific) (rxn05435_c0), EC 1.3.1.0
   NADH + H+ + 8-methyl-trans-dec-2-enoyl-ACP -> NAD + 8-methyl-decanoyl-ACP  (cytosol)
   Genes: FLEXSI_RS10990

102. 8-methyl-decanoyl-ACP:malonyl-[acyl-carrier-protein] C-acyltransferase (decarboxylating) (rxn05371_c0), EC 2.3.1.0
   Malonyl-acyl-carrierprotein- + 8-methyl-decanoyl-ACP -> CO2 + ACP + 10-methyl-3-oxo-dodecanoyl-ACP  (cytosol)
   Genes: FLEXSI_RS00585 and FLEXSI_RS00605

103. 10-methyl-3-oxo-dodecanoyl-ACP:NADP+ oxidoreductase (rxn05372_c0), EC 1.1.1.0
   NADPH + H+ + 10-methyl-3-oxo-dodecanoyl-ACP <-> NADP + 10-methyl-3-hydroxy-dodecanoyl-ACP  (cytosol)
   Genes: FLEXSI_RS00595 and FLEXSI_RS02575

104. 10-methyl-3-hydroxy-dodecanoyl-ACP hydro-lyase (rxn05373_c0), EC 4.2.1.0
   10-methyl-3-hydroxy-dodecanoyl-ACP -> H2O + 10-methyl-trans-dodec-2-enoyl-ACP  (cytosol)

105. 10-methyl-trans-dodec-2-enoyl-ACP:NAD+ oxidoreductase (A-specific) (rxn05436_c0), EC 1.3.1.0
   NADH + H+ + 10-methyl-trans-dodec-2-enoyl-ACP -> NAD + 10-methyl-dodecanoyl-ACP  (cytosol)
   Genes: FLEXSI_RS10990

106. 10-methyl-dodecanoyl-ACP:malonyl-[acyl-carrier-protein] C-acyltransferase (decarboxylating) (rxn05375_c0), EC 2.3.1.0
   Malonyl-acyl-carrierprotein- + 10-methyl-dodecanoyl-ACP -> CO2 + ACP + 12-methyl-3-oxo-tetra-decanoyl-ACP  (cytosol)
   Genes: FLEXSI_RS00585 and FLEXSI_RS00605

107. 12-methyl-3-oxo-tetra-decanoyl-ACP:NADP+ oxidoreductase (rxn05376_c0), EC 1.1.1.0
   NADPH + H+ + 12-methyl-3-oxo-tetra-decanoyl-ACP <-> NADP + 12-methyl-3-hydroxy-tetra-decanoyl-ACP  (cytosol)
   Genes: FLEXSI_RS00595 and FLEXSI_RS02575

108. 12-methyl-3-hydroxy-tetra-decanoyl-ACP hydro-lyase (rxn05377_c0), EC 4.2.1.0
   12-methyl-3-hydroxy-tetra-decanoyl-ACP -> H2O + 12-methyl-trans-tetra-dec-2-enoyl-ACP  (cytosol)

109. 12-methyl-trans-tetra-dec-2-enoyl-ACP:NAD+ oxidoreductase (A-specific) (rxn05437_c0), EC 1.3.1.0
   NADH + H+ + 12-methyl-trans-tetra-dec-2-enoyl-ACP -> NAD + 12-methyl-tetra-decanoyl-ACP  (cytosol)
   Genes: FLEXSI_RS10990

110. 12-methyl-tetra-decanoyl-ACP:malonyl-[acyl-carrier-protein] C-acyltransferase (decarboxylating) (rxn05379_c0), EC 2.3.1.0
   Malonyl-acyl-carrierprotein- + 12-methyl-tetra-decanoyl-ACP -> CO2 + ACP + 14-methyl-3-oxo-hexa-decanoyl-ACP  (cytosol)
   Genes: FLEXSI_RS00585 and FLEXSI_RS00605

111. 14-methyl-3-oxo-hexa-decanoyl-ACP:NADP+ oxidoreductase (rxn05380_c0), EC 1.1.1.0
   NADPH + H+ + 14-methyl-3-oxo-hexa-decanoyl-ACP <-> NADP + 14-methyl-3-hydroxy-hexa-decanoyl-ACP  (cytosol)
   Genes: FLEXSI_RS00595 and FLEXSI_RS02575

112. 14-methyl-3-hydroxy-hexa-decanoyl-ACP hydro-lyase (rxn05381_c0), EC 4.2.1.0
   14-methyl-3-hydroxy-hexa-decanoyl-ACP -> H2O + 14-methyl-trans-hexa-dec-2-enoyl-ACP  (cytosol)

113. 14-methyl-trans-hexa-dec-2-enoyl-ACP:NAD+ oxidoreductase (A-specific) (rxn05438_c0), EC 1.3.1.0
   NADH + H+ + 14-methyl-trans-hexa-dec-2-enoyl-ACP -> NAD + 14-methyl-hexa-decanoyl-ACP  (cytosol)
   Genes: FLEXSI_RS10990

114. anteisoheptadecanoyl-lipoteichoic acid synthesis (n=24), linked, N-acetylglucosamine substituted (rxn10311_c0), EC 2.7.8.-
   24 UDP-N-acetylglucosamine + Anteisoheptadecanoyllipoteichoic acid (n=24), linked, unsubstituted <-> 24 UDP + Anteisoheptadecanoyllipoteichoic acid (n=24), linked, N-acetyl-D-glucosamine  (cytosol)
   Genes: FLEXSI_RS09760

115. citrate hydroxymutase (rxn00973_c0), EC 4.2.1.3
   Citrate <-> Isocitrate  (cytosol)
   Genes: FLEXSI_RS03435 and FLEXSI_RS07710
   KEGG R01324

116. DNA replication (rxn13783_c0)
   -> DNA replication  (cytosol)
   Genes: FLEXSI_RS00505 and FLEXSI_RS06120 and FLEXSI_RS00025 and FLEXSI_RS07995 and FLEXSI_RS00005 and FLEXSI_RS05860 and FLEXSI_RS00020 and FLEXSI_RS01685 and FLEXSI_RS05580 and FLEXSI_RS07705 and FLEXSI_RS10360 and FLEXSI_RS06125 and FLEXSI_RS00960 and FLEXSI_RS01450 and FLEXSI_RS00010 and FLEXSI_RS06030

117. rxn12008 (rxn12008_c0), EC 2.5.1.-
   Isopentenyldiphosphate + all-trans-Heptaprenyl diphosphate -> PPi + H+ + Farnesylfarnesylgeraniol  (cytosol)
   Genes: FLEXSI_RS07200
   KEGG R05611

118. aminopeptidase (rxn12637_c0), EC 3.4.13.18
   H2O + gly-asp-L <-> Glycine + L-Aspartate  (cytosol)
   Genes: FLEXSI_RS02415 or FLEXSI_RS11145 or FLEXSI_RS09255 or FLEXSI_RS07580

119. Gly-Phe aminopeptidase (rxn12846_c0), EC 3.4.11.2
   H2O + Gly-Phe <-> Glycine + L-Phenylalanine  (cytosol)
   Genes: FLEXSI_RS02415 or FLEXSI_RS11145 or FLEXSI_RS09255 or FLEXSI_RS07580

120. aminopeptidase (rxn12641_c0), EC 3.4.13.18
   H2O + L-alanylglycine <-> Glycine + L-Alanine  (cytosol)
   Genes: FLEXSI_RS02415 or FLEXSI_RS11145 or FLEXSI_RS09255 or FLEXSI_RS07580

121. Gly-Try aminopeptidase (rxn12847_c0), EC 3.4.11.2
   H2O + Gly-Tyr <-> Glycine + L-Tyrosine  (cytosol)
   Genes: FLEXSI_RS02415 or FLEXSI_RS11145 or FLEXSI_RS09255 or FLEXSI_RS07580

122. aminopeptidase (rxn12646_c0), EC 3.4.13.18
   H2O + Gly-Gln <-> Glycine + L-Glutamine  (cytosol)
   Genes: FLEXSI_RS02415 or FLEXSI_RS11145 or FLEXSI_RS09255 or FLEXSI_RS07580

123. Gly-Cys aminopeptidase (rxn12844_c0), EC 3.4.11.2
   H2O + Gly-Cys <-> Glycine + L-Cysteine  (cytosol)
   Genes: FLEXSI_RS02415 or FLEXSI_RS11145 or FLEXSI_RS09255 or FLEXSI_RS07580

124. methionyl aminopeptidase (rxn12634_c0)
   H2O + gly-glu-L <-> L-Glutamate + Glycine  (cytosol)
   Genes: FLEXSI_RS02415 or FLEXSI_RS11145 or FLEXSI_RS09255 or FLEXSI_RS07580

125. 10-Formyltetrahydrofolate:L-glutamate ligase (ADP-forming) (rxn01210_c0), EC 6.3.2.12, 6.3.2.17
   ATP + L-Glutamate + 10-Formyltetrahydrofolate -> ADP + Phosphate + H+ + 10-Formyl-THF-L-glutamate  (cytosol)
   Genes: FLEXSI_RS12080
   KEGG R01654

126. methionyl aminopeptidase (rxn12640_c0)
   H2O + ala-L-glu-L <-> L-Glutamate + L-Alanine  (cytosol)
   Genes: FLEXSI_RS02415 or FLEXSI_RS11145 or FLEXSI_RS09255 or FLEXSI_RS07580

127. 4-Hydroxy-L-glutamate:2-oxoglutarate aminotransferase (rxn02339_c0), EC 2.6.1.23
   2-Oxoglutarate + 4-Hydroxy-L-glutamate <-> L-Glutamate + 4-Hydroxy-2-oxoglutarate  (cytosol)
   Genes: FLEXSI_RS10385 and FLEXSI_RS00625 and FLEXSI_RS11225 and FLEXSI_RS11605
   KEGG R03266

128. methionyl aminopeptidase (rxn12644_c0)
   H2O + ala-L-Thr-L <-> L-Alanine + L-Threonine  (cytosol)
   Genes: FLEXSI_RS02415 or FLEXSI_RS11145 or FLEXSI_RS09255 or FLEXSI_RS07580

129. aminopeptidase (rxn12639_c0), EC 3.4.13.18
   H2O + Ala-Gln <-> L-Alanine + L-Glutamine  (cytosol)
   Genes: FLEXSI_RS02415 or FLEXSI_RS11145 or FLEXSI_RS09255 or FLEXSI_RS07580

130. aminopeptidase (rxn12633_c0), EC 3.4.13.18
   H2O + ala-L-asp-L <-> L-Alanine + L-Aspartate  (cytosol)
   Genes: FLEXSI_RS02415 or FLEXSI_RS11145 or FLEXSI_RS09255 or FLEXSI_RS07580

131. aminopeptidase (rxn12642_c0), EC 3.4.13.18
   H2O + Ala-His <-> L-Alanine + L-Histidine  (cytosol)
   Genes: FLEXSI_RS02415 or FLEXSI_RS11145 or FLEXSI_RS09255 or FLEXSI_RS07580

132. methionyl aminopeptidase (rxn12636_c0)
   H2O + H+ + met-L-ala-L <-> L-Alanine + L-Methionine  (cytosol)
   Genes: FLEXSI_RS02415 or FLEXSI_RS11145 or FLEXSI_RS09255 or FLEXSI_RS07580

133. aminopeptidase (rxn12635_c0), EC 3.4.13.18
   H2O + Gly-Met <-> Glycine + L-Methionine  (cytosol)
   Genes: FLEXSI_RS02415 or FLEXSI_RS11145 or FLEXSI_RS09255 or FLEXSI_RS07580

134. Gly-Leu aminopeptidase (rxn12845_c0), EC 3.4.11.2
   H2O + Gly-Leu <-> Glycine + L-Leucine  (cytosol)
   Genes: FLEXSI_RS02415 or FLEXSI_RS11145 or FLEXSI_RS09255 or FLEXSI_RS07580

135. methionyl aminopeptidase (rxn12645_c0)
   H2O + gly-asn-L <-> Glycine + L-Asparagine  (cytosol)
   Genes: FLEXSI_RS02415 or FLEXSI_RS11145 or FLEXSI_RS09255 or FLEXSI_RS07580

136. Threonine dehydrogenase (rxn13143_c0)
   NADH + Acetate + Glycine + 2 H+ -> H2O + NAD + L-Threonine  (cytosol)

137. NAD kinase (dTTP) (rxn10060_c0), EC 2.7.1.23
   NAD + TTP <-> NADP + H+ + dTDP  (cytosol)
   Genes: FLEXSI_RS06455

138. palmitoyl-lipoteichoic acid synthesis (n=24), linked, N-acetylglucosamine substituted (rxn10307_c0), EC 2.7.8.-
   24 UDP-N-acetylglucosamine + Palmitoyllipoteichoic acid (n=24), linked, unsubstituted <-> 24 UDP + Palmitoyllipoteichoic acid (n=24), linked, N-acetyl-D-glucosamine  (cytosol)
   Genes: FLEXSI_RS09760

139. methionyl aminopeptidase (rxn12638_c0)
   H2O + gly-pro-L -> Glycine + L-Proline  (cytosol)
   Genes: FLEXSI_RS02415 or FLEXSI_RS11145 or FLEXSI_RS09255 or FLEXSI_RS07580

140. (S)-2-methylbutanoyl-CoA:oxygen 2,3-oxidoreductase (rxn02268_c0), EC 1.3.99.2
   O2 + 2 2-Methylbutyryl-CoA <-> 2 H2O + 2 Tiglyl-CoA  (cytosol)
   Genes: FLEXSI_RS01960 and FLEXSI_RS01980

141. FACOAL150(anteiso) (rxn05248_c0), EC 6.2.1.3
   ATP + CoA + fa4 -> PPi + AMP + fa4coa  (cytosol)
   Genes: FLEXSI_RS10100 and FLEXSI_RS03810 and FLEXSI_RS06300 and FLEXSI_RS07230 and FLEXSI_RS01945

142. anteisopentadecanoyl-lipoteichoic acid synthesis (n=24), linked, N-acetylglucosamine substituted (rxn10314_c0), EC 2.7.8.-
   24 UDP-N-acetylglucosamine + Anteisopentadecanoyllipoteichoic acid (n=24), linked, unsubstituted <-> 24 UDP + Anteisopentadecanoyllipoteichoic acid (n=24), linked, N-acetyl-D-glucosamine  (cytosol)
   Genes: FLEXSI_RS09760

143. NCAIR synthetase and NCAIR mutase (rxn05229_c0)
   ATP + H2CO3 + AIR -> ADP + Phosphate + H+ + 5'-Phosphoribosyl-4-carboxy-5-aminoimidazole  (cytosol)
   Genes: FLEXSI_RS03995

144. 14-methyl-trans-pentadec-2-enoyl-ACP:NAD+ oxidoreductase (A-specific) (rxn05450_c0), EC 1.3.1.0
   NADH + H+ + 14-methyl-trans-pentadec-2-enoyl-ACP -> NAD + 14-methyl-pentadecanoyl-ACP  (cytosol)
   Genes: FLEXSI_RS10990

145. 4-amino-5-hydroxymethyl-2-methylpyrimidine synthetase (rxn09997_c0)
   H2O + AIR <-> 0.5 O2 + Phosphate + H+ + Glycolaldehyde + Toxopyrimidine  (cytosol)
   Genes: FLEXSI_RS00170

146. Acetyl-CoA:carbon-dioxide ligase (ADP-forming) (rxn06673_c0), EC 6.4.1.2
   Acetyl-CoA + Carboxybiotin-carboxyl-carrier protein -> Malonyl-CoA + Holo-[carboxylase]  (cytosol)
   Genes: FLEXSI_RS02655 and FLEXSI_RS05225 and FLEXSI_RS04125
   KEGG R04386

147. 10-methyl-trans-undec-2-enoyl-ACP:NAD+ oxidoreductase (A-specific) (rxn05448_c0), EC 1.3.1.0
   NADH + H+ + 10-methyl-trans-undec-2-enoyl-ACP -> NAD + 10-methyl-undecanoyl-ACP  (cytosol)
   Genes: FLEXSI_RS10990

148. 10-methyl-undecanoyl-ACP:malonyl-[acyl-carrier-protein] C-acyltransferase (decarboxylating) (rxn05425_c0), EC 2.3.1.0
   Malonyl-acyl-carrierprotein- + 10-methyl-undecanoyl-ACP -> CO2 + ACP + 12-methyl-3-oxo-tridecanoyl-ACP  (cytosol)
   Genes: FLEXSI_RS00585 and FLEXSI_RS00605

149. 12-methyl-3-oxo-tridecanoyl-ACP:NADP+ oxidoreductase (rxn05426_c0), EC 1.1.1.0
   NADPH + H+ + 12-methyl-3-oxo-tridecanoyl-ACP <-> NADP + 12-methyl-3-hydroxy-tridecanoyl-ACP  (cytosol)
   Genes: FLEXSI_RS00595 and FLEXSI_RS02575

150. 6-methyl-trans-hept-2-enoyl-ACP:NAD+ oxidoreductase (A-specific) (rxn05446_c0), EC 1.3.1.0
   NADH + H+ + 6-methyl-trans-hept-2-enoyl-ACP -> NAD + 6-methyl-heptanoyl-ACP  (cytosol)
   Genes: FLEXSI_RS10990

151. 6-methyl-heptanoyl-ACP:malonyl-[acyl-carrier-protein] C-acyltransferase (decarboxylating) (rxn05417_c0), EC 2.3.1.0
   Malonyl-acyl-carrierprotein- + 6-methyl-heptanoyl-ACP -> CO2 + ACP + 8-methyl-3-oxo-nonanoyl-ACP  (cytosol)
   Genes: FLEXSI_RS00585 and FLEXSI_RS00605

152. 8-methyl-3-oxo-nonanoyl-ACP:NADP+ oxidoreductase (rxn05418_c0), EC 1.1.1.0
   NADPH + H+ + 8-methyl-3-oxo-nonanoyl-ACP <-> NADP + 8-methyl-3-hydroxy-nonanoyl-ACP  (cytosol)
   Genes: FLEXSI_RS00595 and FLEXSI_RS02575

153. guanylate kinase (GMP:dATP) (rxn09562_c0)
   H+ + dATP + GMP <-> GDP + dADP  (cytosol)
   Genes: FLEXSI_RS07945

154. RNA transcription (rxn13784_c0)
   -> RNA transcription  (cytosol)
   Genes: FLEXSI_RS09955 and FLEXSI_RS02275 and FLEXSI_RS02445 and FLEXSI_RS05805 and FLEXSI_RS05585 and FLEXSI_RS10815 and FLEXSI_RS00580 and FLEXSI_RS10700 and FLEXSI_RS02280 and FLEXSI_RS07525

155. aldehyde dehydrogenase (aminoacetaldehyde, NAD) (rxn05735_c0)
   H2O + NAD + Aminoacetaldehyde -> NADH + Glycine + 2 H+  (cytosol)
   Genes: FLEXSI_RS06695

156. aminopeptidase (rxn12643_c0), EC 3.4.13.18
   H2O + Ala-Leu -> L-Alanine + L-Leucine  (cytosol)
   Genes: FLEXSI_RS02415 or FLEXSI_RS11145 or FLEXSI_RS09255 or FLEXSI_RS07580

157. FACOAL170(anteiso) (rxn05251_c0), EC 6.2.1.3
   ATP + CoA + fa12 -> PPi + AMP + fa12coa  (cytosol)
   Genes: FLEXSI_RS10100 and FLEXSI_RS06300 and FLEXSI_RS07230 and FLEXSI_RS01945 and FLEXSI_RS03810

158. Protein biosynthesis (rxn13782_c0)
   -> Protein biosynthesis  (cytosol)
   Genes: FLEXSI_RS11235 and FLEXSI_RS05085 and FLEXSI_RS09935 and FLEXSI_RS07240 and FLEXSI_RS02265 and FLEXSI_RS00495 and FLEXSI_RS09970 and FLEXSI_RS06115 and FLEXSI_RS02325 and FLEXSI_RS08760 and FLEXSI_RS02350 and FLEXSI_RS02355 and FLEXSI_RS02320 and FLEXSI_RS06395 and FLEXSI_RS02260 and FLEXSI_RS02365 and FLEXSI_RS06625 and FLEXSI_RS00430 and FLEXSI_RS02285 and FLEXSI_RS00615 and FLEXSI_RS02370 and FLEXSI_RS02335 and FLEXSI_RS02375 and FLEXSI_RS02360 and FLEXSI_RS10315 and FLEXSI_RS02425 and FLEXSI_RS02385 and FLEXSI_RS02380 and FLEXSI_RS02430 and FLEXSI_RS02395 and FLEXSI_RS02390 and FLEXSI_RS02330 and FLEXSI_RS03975 and FLEXSI_RS10245 and FLEXSI_RS02345 and FLEXSI_RS02290 and FLEXSI_RS02235 and FLEXSI_RS00655 and FLEXSI_RS02340 and FLEXSI_RS02435 and FLEXSI_RS08735 and FLEXSI_RS06765 and FLEXSI_RS10820 and FLEXSI_RS00670 and FLEXSI_RS04480 and FLEXSI_RS02400 and FLEXSI_RS02315 and FLEXSI_RS02305 and FLEXSI_RS02310 and FLEXSI_RS07435 and FLEXSI_RS07495 and FLEXSI_RS00955 and FLEXSI_RS11985 and FLEXSI_RS00660 and FLEXSI_RS02715 and FLEXSI_RS00935 and FLEXSI_RS11085 and FLEXSI_RS11230 and FLEXSI_RS00805 and FLEXSI_RS08745 and FLEXSI_RS02440 and FLEXSI_RS07440 and FLEXSI_RS08740 and FLEXSI_RS02450 and FLEXSI_RS09945 and FLEXSI_RS08345 and FLEXSI_RS09950 and FLEXSI_RS07890 and FLEXSI_RS09940 and FLEXSI_RS10940 and FLEXSI_RS09860 and FLEXSI_RS02270 and FLEXSI_RS08750

159. Adenosine 3',5'-bisphosphate 3'-phosphohydrolase (rxn00137_c0), EC 3.1.3.7
   H2O + Adenosine 3-5-bisphosphate -> Phosphate + AMP  (cytosol)
   Genes: FLEXSI_RS01520 and FLEXSI_RS11800
   KEGG R00188

160. 2-Acetolactate methylmutase (rxn02187_c0), EC 5.4.99.3
   ALCTT <-> 2-Oxo-3-hydroxyisovalerate  (cytosol)
   Genes: FLEXSI_RS03630
   KEGG R03052

161. 3-Oxooctodecanoyl-ACP:malonyl-[acyl-carrier-protein] C-acyltransferase (decarboxylating) (rxn05460_c0), EC 2.3.1.0
   hexadecanoyl-acp + Malonyl-acyl-carrierprotein- -> CO2 + ACP + 3-Oxooctodecanoyl-ACP  (cytosol)
   Genes: FLEXSI_RS00585 and FLEXSI_RS00605

162. 3-Hydroxyoctodecanoyl-ACP:NADP+ oxidoreductase (rxn05461_c0), EC 1.1.1.0
   NADPH + H+ + 3-Oxooctodecanoyl-ACP <-> NADP + 3-Hydroxyoctodecanoyl-ACP  (cytosol)
   Genes: FLEXSI_RS00595 and FLEXSI_RS02575

163. isopentadecanoyl-lipoteichoic acid synthesis (n=24), linked, N-acetylglucosamine substituted (rxn10313_c0), EC 2.7.8.-
   24 UDP-N-acetylglucosamine + Isopentadecanoyllipoteichoic acid (n=24), linked, unsubstituted <-> 24 UDP + Isopentadecanoyllipoteichoic acid (n=24), linked, N-acetyl-D-glucosamine  (cytosol)
   Genes: FLEXSI_RS09760

164. rxn04132 (rxn04132_c0)
   H2O + 5-Hydroxyisourate -> CO2 + H+ + (R)-Allantoin  (cytosol)
   KEGG R06063

165. isoheptadecanoyl-lipoteichoic acid synthesis (n=24), linked, N-acetylglucosamine substituted (rxn10310_c0), EC 2.7.8.-
   24 UDP-N-acetylglucosamine + Isoheptadecanoyllipoteichoic acid (n=24), linked, unsubstituted <-> 24 UDP + Isoheptadecanoyllipoteichoic acid (n=24), linked, N-acetyl-D-glucosamine  (cytosol)
   Genes: FLEXSI_RS09760

166. FACOAL140(ISO) (rxn05247_c0), EC 6.2.1.3
   ATP + CoA + fa1 -> PPi + AMP + fa1coa  (cytosol)
   Genes: FLEXSI_RS10100 and FLEXSI_RS03810 and FLEXSI_RS06300 and FLEXSI_RS07230 and FLEXSI_RS01945

167. 4-methyl-trans-pent-2-enoyl-ACP:NAD+ oxidoreductase (A-specific) (rxn05445_c0), EC 1.3.1.0
   NADH + H+ + 4-methyl-trans-pent-2-enoyl-ACP -> NAD + 4-methyl-pentanoyl-ACP  (cytosol)
   Genes: FLEXSI_RS10990

168. 4-methyl-pentanoyl-ACP:malonyl-[acyl-carrier-protein] C-acyltransferase (decarboxylating) (rxn05413_c0), EC 2.3.1.0
   Malonyl-acyl-carrierprotein- + 4-methyl-pentanoyl-ACP -> CO2 + ACP + 6-methyl-3-oxo-heptanoyl-ACP  (cytosol)
   Genes: FLEXSI_RS00585 and FLEXSI_RS00605

169. 6-methyl-3-oxo-heptanoyl-ACP:NADP+ oxidoreductase (rxn05414_c0), EC 1.1.1.0
   NADPH + H+ + 6-methyl-3-oxo-heptanoyl-ACP <-> NADP + 6-methyl-3-hydroxy-heptanoyl-ACP  (cytosol)
   Genes: FLEXSI_RS00595 and FLEXSI_RS02575

170. 12-methyl-trans-tridec-2-enoyl-ACP:NAD+ oxidoreductase (A-specific) (rxn05449_c0), EC 1.3.1.0
   NADH + H+ + 12-methyl-trans-tridec-2-enoyl-ACP -> NAD + 12-methyl-tridecanoyl-ACP  (cytosol)
   Genes: FLEXSI_RS10990

171. 12-methyl-tridecanoyl-ACP:malonyl-[acyl-carrier-protein] C-acyltransferase (decarboxylating) (rxn05429_c0), EC 2.3.1.0
   Malonyl-acyl-carrierprotein- + 12-methyl-tridecanoyl-ACP -> CO2 + ACP + 14-methyl-3-oxo-pentadecanoyl-ACP  (cytosol)
   Genes: FLEXSI_RS00585 and FLEXSI_RS00605

172. 14-methyl-3-oxo-pentadecanoyl-ACP:NADP+ oxidoreductase (rxn05430_c0), EC 1.1.1.0
   NADPH + H+ + 14-methyl-3-oxo-pentadecanoyl-ACP <-> NADP + 14-methyl-3-hydroxy-pentadecanoyl-ACP  (cytosol)
   Genes: FLEXSI_RS00595 and FLEXSI_RS02575

173. Glycerone phosphate phosphohydrolase (alkaline optimum) (rxn00743_c0), EC 3.1.3.1, 3.1.3.2
   H2O + Glycerone-phosphate -> Phosphate + Glycerone  (cytosol)
   Genes: FLEXSI_RS12305 and FLEXSI_RS12300
   KEGG R01010

174. glycerol-3-phosphate: acyl-coa acyltransferase (16:0) (rxn10202_c0), EC 2.3.1.15
   H+ + Glycerol-3-phosphate + Palmitoyl-CoA -> CoA + 1-hexadecanoyl-sn-glycerol 3-phosphate  (cytosol)
   Genes: FLEXSI_RS00610 and FLEXSI_RS05295

175. palmitoyl-1-acylglycerol-3-phosphate O-acyltransferase (rxn10211_c0), EC 2.3.1.51
   Palmitoyl-CoA + 1-hexadecanoyl-sn-glycerol 3-phosphate -> CoA + 1,2-dihexadecanoyl-sn-glycerol 3-phosphate  (cytosol)
   Genes: FLEXSI_RS05960

176. FACOAL170(ISO) (rxn05252_c0), EC 6.2.1.3
   ATP + CoA + fa11 -> PPi + AMP + fa11coa  (cytosol)
   Genes: FLEXSI_RS10100 and FLEXSI_RS06300 and FLEXSI_RS07230 and FLEXSI_RS01945 and FLEXSI_RS03810

177. D-glucose-6-phosphate aldose-ketose-isomerase (rxn00558_c0), EC 5.3.1.9
   D-glucose-6-phosphate <-> D-fructose-6-phosphate  (cytosol)
   Genes: FLEXSI_RS04875
   KEGG R00771

178. stearoyl-lipoteichoic acid synthesis (n=24), linked, N-acetylglucosamine substituted (rxn10309_c0), EC 2.7.8.-
   24 UDP-N-acetylglucosamine + Stearoyllipoteichoic acid (n=24), linked, unsubstituted <-> 24 UDP + Stearoyllipoteichoic acid (n=24), linked, N-acetyl-D-glucosamine  (cytosol)
   Genes: FLEXSI_RS09760

179. FACOAL150(ISO) (rxn05249_c0), EC 6.2.1.3
   ATP + CoA + fa3 -> PPi + AMP + fa3coa  (cytosol)
   Genes: FLEXSI_RS10100 and FLEXSI_RS06300 and FLEXSI_RS07230 and FLEXSI_RS01945 and FLEXSI_RS03810

180. isohexadecanoyl-lipoteichoic acid synthesis (n=24), linked, N-acetylglucosamine substituted (rxn10315_c0), EC 2.7.8.-
   24 UDP-N-acetylglucosamine + Isohexadecanoyllipoteichoic acid (n=24), linked, unsubstituted <-> 24 UDP + Isohexadecanoyllipoteichoic acid (n=24), linked, N-acetyl-D-glucosamine  (cytosol)
   Genes: FLEXSI_RS09760

181. 8-methyl-trans-non-2-enoyl-ACP:NAD+ oxidoreductase (A-specific) (rxn05447_c0), EC 1.3.1.0
   NADH + H+ + 8-methyl-trans-non-2-enoyl-ACP -> NAD + 8-methyl-nonanoyl-ACP  (cytosol)
   Genes: FLEXSI_RS10990

182. 8-methyl-nonanoyl-ACP:malonyl-[acyl-carrier-protein] C-acyltransferase (decarboxylating) (rxn05421_c0), EC 2.3.1.0
   Malonyl-acyl-carrierprotein- + 8-methyl-nonanoyl-ACP -> CO2 + ACP + 10-methyl-3-oxo-undecanoyl-ACP  (cytosol)
   Genes: FLEXSI_RS00585 and FLEXSI_RS00605

183. 10-methyl-3-oxo-undecanoyl-ACP:NADP+ oxidoreductase (rxn05422_c0), EC 1.1.1.0
   NADPH + H+ + 10-methyl-3-oxo-undecanoyl-ACP <-> NADP + 10-methyl-3-hydroxy-undecanoyl-ACP  (cytosol)
   Genes: FLEXSI_RS00595 and FLEXSI_RS02575

184. rxn04133 (rxn04133_c0)
   H2O + 5-Hydroxyisourate -> CO2 + H+ + Allantoin  (cytosol)
   KEGG R06064

185. hydrogen peroxide reductase (thioredoxin) (rxn09296_c0), EC 1.11.1.-
   H2O2 + trdrd -> 2 H2O + trdox  (cytosol)
   Genes: FLEXSI_RS04530

186. myristoyl-lipoteichoic acid synthesis (n=24), linked, N-acetylglucosamine substituted (rxn10308_c0), EC 2.7.8.-
   24 UDP-N-acetylglucosamine + Myristoyllipoteichoic acid (n=24), linked, unsubstituted <-> 24 UDP + Myristoyllipoteichoic acid (n=24), linked, N-acetyl-D-glucosamine  (cytosol)
   Genes: FLEXSI_RS09760

187. trans-Octodec-2-enoyl-ACP:NAD+ oxidoreductase (A-specific) (rxn05464_c0), EC 1.3.1.0
   NADH + H+ + trans-Octodec-2-enoyl-ACP -> NAD + Octodecanoyl-ACP  (cytosol)
   Genes: FLEXSI_RS10990

188. 2-Methylpropanoyl-CoA:oxygen 2,3-oxidoreductase (rxn01923_c0), EC 1.3.99.2
   O2 + 2 Isobutyryl-CoA -> 2 H2O + 2 Methacrylyl-CoA  (cytosol)
   Genes: FLEXSI_RS01960 and FLEXSI_RS01980

189. isotetradecanoyl-lipoteichoic acid synthesis (n=24), linked, N-acetylglucosamine substituted (rxn10312_c0), EC 2.7.8.-
   24 UDP-N-acetylglucosamine + Isotetradecanoyllipoteichoic acid (n=24), linked, unsubstituted <-> 24 UDP + Isotetradecanoyllipoteichoic acid (n=24), linked, N-acetyl-D-glucosamine  (cytosol)
   Genes: FLEXSI_RS09760

190. 2-octaprenyl-6-methoxyphenol hydroxylase (rxn12224_c0)
   O2 + 2-Octaprenyl-6-methoxyphenol -> H2O + 2-Octaprenyl-6-methoxy-1,4-benzoquinone  (cytosol)

191. stearoyl-cardiolipin synthase (rxn10336_c0)
   2 Phosphatidylglycerol dioctadecanoyl -> Glycerol + Stearoylcardiolipin (B. subtilis)  (cytosol)

192. menaquinone biosynthesis protein-related (rxn04675_c0), EC 2.5.1.64, 4.1.1.71, 4.1.3.-
   2-Oxoglutarate + H+ + Isochorismate -> CO2 + Pyruvate + SHCHC  (cytosol)

193. pyruvate ferredoxin oxidoreductase (rxn05938_c0), EC 1.2.7.1
   CO2 + Acetyl-CoA + H+ + Reducedferredoxin <-> CoA + Pyruvate + Oxidizedferredoxin  (cytosol)
   Genes: FLEXSI_RS03805

194. 2-Acetolactate pyruvate-lyase (carboxylating) (rxn02185_c0), EC 2.2.1.6
   TPP + ALCTT <-> Pyruvate + 2-Hydroxyethyl-ThPP  (cytosol)
   Genes: FLEXSI_RS03635 and FLEXSI_RS03640
   KEGG R03050

195. (S)-2-Aceto-2-hydroxybutanoate pyruvate-lyase (carboxylating) (rxn03194_c0), EC 2.2.1.6
   2-Oxobutyrate + 2-Hydroxyethyl-ThPP <-> TPP + 2-Aceto-2-hydroxybutanoate  (cytosol)
   Genes: FLEXSI_RS03635 and FLEXSI_RS03640
   KEGG R04673

196. sulphite reductase (rxn05902_c0), EC 1.8.7.1
   3 H2O + H2S + 3 Oxidizedferredoxin <-> 6 H+ + Sulfite + 3 Reducedferredoxin  (cytosol)
   Genes: FLEXSI_RS02910

197. S-Adenosyl-L-methionine hydrolase (rxn00125_c0), EC 3.3.1.2
   H+ + 5-Methylthioadenosine + L-Homoserine -> H2O + S-Adenosyl-L-methionine  (cytosol)
   KEGG R00175